722438.5 (emmamglass/PATHGENN): Propanoate metabolism
Organism: Mycoplasmoides pneumoniae FH
3 reactions and 3 genes.
The model file names no subsystems; reactions are grouped by the subsystem or pathway that their identifiers have in BiGG, VMH, KEGG or MetaCyc, so a group may be only a fragment of its pathway.
Identifiers like mpj:MPNE_0501 are KEGG genes, often of other species, which seem to stand in for this genome's matching genes.

1. PTAALT-RXN, EC 2.3.1.-, 2.3.1.222, 2.3.1.8
   Propionyl-CoA + Phosphate <-> Propionyl phosphate + CoA  (cytosol)
   Genes: mpj:MPNE_0501

2. ATP:propanoate phosphotransferase, EC 2.7.2.1, 2.7.2.15
   Propionate + ATP <-> ADP + Propionyl phosphate  (cytosol)
   Genes: mpm:MPNA5330

3. 2-Hydroxybutyrate:NAD+ oxidoreductase, EC 1.1.1.27
   2-Hydroxybutyrate + NAD <-> 2-Oxobutyrate + NADH + H+  (cytosol)
   Genes: mpn:MPN674

Genes: mpj:MPNE_0501, mpm:MPNA5330, mpn:MPN674